SRR9220216.asm1 (Gibbons-Lab/2021_microbiome_course_data): Transport, Inner Membrane (part 2 of 3)
Organism: an organism or community that the file does not name
404 reactions and 331 genes.
The model file names no subsystems; reactions are grouped by the subsystem or pathway that their identifiers have in BiGG, VMH, KEGG or MetaCyc, so a group may be only a fragment of its pathway.

149. D-Glucosamine 6-phosphate transport via phosphate antiport (periplasm)
   D-Glucosamine 6-phosphate [periplasm] + 2 Phosphate [cytosol] → D-Glucosamine 6-phosphate [cytosol] + 2 Phosphate [periplasm]
   Genes: k141_228_21
   MetaNetX MNXR100032

150. D-gluconate transport via proton symport, reversible (periplasm)
   D-Gluconate [periplasm] + H+ [periplasm] → D-Gluconate [cytosol] + H+ [cytosol]
   Genes: k141_11_11 or k141_171_73 or k141_171_96
   Rhea 28831, 28832; MetaNetX MNXR100209

151. D-glucarate transport via proton symport, reversible (periplasm)
   D-Glucarate [periplasm] + H+ [periplasm] → D-Glucarate [cytosol] + H+ [cytosol]
   Genes: k141_122_61 or k141_217_29 or k141_271_87 or k141_31_8
   MetaNetX MNXR100221

152. D-glucuronate transport via proton symport, reversible (periplasm)
   D-Glucuronate [periplasm] + H+ [periplasm] → D-Glucuronate [cytosol] + H+ [cytosol]
   Genes: k141_238_5 or k141_9_11 or (k141_12_29 and k141_12_31)
   Rhea 28955, 28956; MetaNetX MNXR100234

153. D-glucose transport via ABC system (periplasm), EC 3.6.3.17
   ATP [cytosol] + D-Glucose [periplasm] + H2O [cytosol] → ADP [cytosol] + D-Glucose [cytosol] + H+ [cytosol] + Phosphate [cytosol]
   Genes: (k141_171_108 and k141_171_109) or (k141_224_15 and k141_224_16 and k141_224_17)
   MetaNetX MNXR100236

154. D-glucose transport in via proton symport (periplasm)
   D-Glucose [periplasm] + H+ [periplasm] → D-Glucose [cytosol] + H+ [cytosol]
   Genes: k141_12_16 or k141_265_40
   MetaNetX MNXR100238

155. L-glutamine transport via ABC system (periplasm), EC 3.6.3.21
   ATP [cytosol] + L-Glutamine [periplasm] + H2O [cytosol] → ADP [cytosol] + L-Glutamine [cytosol] + H+ [cytosol] + Phosphate [cytosol]
   Genes: (k141_119_219 and k141_268_1) or (k141_103_60 and k141_103_61 and k141_103_62)
   Rhea 29895, 29896; MetaNetX MNXR100258

156. L-glutamate transport via ABC system (periplasm), EC 3.6.3.21
   ATP [cytosol] + L-Glutamate [periplasm] + H2O [cytosol] → ADP [cytosol] + L-Glutamate [cytosol] + H+ [cytosol] + Phosphate [cytosol]
   Genes: (k141_263_16 and k141_263_17 and k141_263_18 and k141_263_19) or (k141_268_1 and k141_268_2 and k141_268_3 and k141_268_4)
   Rhea 29035, 29036; MetaNetX MNXR100299

157. 4-aminobutyrate/glutamate antiport (periplasm)
   4-Aminobutanoate [cytosol] + L-Glutamate [periplasm] ⇌ 4-Aminobutanoate [periplasm] + L-Glutamate [cytosol]
   Genes: k141_38_2
   Rhea 28919, 28920; MetaNetX MNXR100276

158. 4-aminobutyrate transport in via proton symport (periplasm)
   4-Aminobutanoate [periplasm] + H+ [periplasm] → 4-Aminobutanoate [cytosol] + H+ [cytosol]
   Genes: k141_71_6
   Rhea 28915, 28916; MetaNetX MNXR94994

159. L-glutamate transport via proton symport, reversible (periplasm)
   L-Glutamate [periplasm] + H+ [periplasm] → L-Glutamate [cytosol] + H+ [cytosol]
   Genes: k141_12_31 or k141_45_127
   MetaNetX MNXR100300

160. Na+/glutamate symport (periplasm)
   L-Glutamate [periplasm] + Sodium [periplasm] → L-Glutamate [cytosol] + Sodium [cytosol]
   Genes: k141_12_31 or k141_241_12
   Rhea 29031, 29032; MetaNetX MNXR100285

161. Glyceraldehyde facilitated diffusion (periplasm)
   D-Glyceraldehyde [periplasm] ⇌ D-Glyceraldehyde [cytosol]
   Genes: k141_9_29
   MetaNetX MNXR100311

162. Glycine betaine transport via ABC system (periplasm)
   ATP [cytosol] + Glycine betaine [periplasm] + H2O [cytosol] → ADP [cytosol] + Glycine betaine [cytosol] + H+ [cytosol] + Phosphate [cytosol]
   Genes: (k141_49_13 and k141_49_14) or (k141_71_22 and k141_71_23) or (k141_49_13 and k141_49_14 and k141_49_15) or (k141_71_22 and k141_71_23 and k141_71_24) or (k141_49_13 and k141_49_14 and k141_49_15 and k141_49_16)
   Rhea 32783, 32784; MetaNetX MNXR100314

163. Glycine betaine transport via proton symport (periplasm)
   Glycine betaine [periplasm] + H+ [periplasm] → Glycine betaine [cytosol] + H+ [cytosol]
   Genes: k141_119_108 or k141_45_90
   MetaNetX MNXR100315

164. Betaine transport  sodium symport
   Glycine betaine [periplasm] + Sodium [periplasm] → Glycine betaine [cytosol] + Sodium [cytosol]
   Genes: k141_197_2

165. Sn-Glycerol 2-phosphate transport via ABC system (periplasm)
   ATP [cytosol] + Glycerol 2-phosphate [periplasm] + H2O [cytosol] → ADP [cytosol] + Glycerol 2-phosphate [cytosol] + H+ [cytosol] + Phosphate [cytosol]
   Genes: k141_171_108 and k141_171_109 and k141_171_110 and k141_171_111
   Rhea 34759, 34760; MetaNetX MNXR100318

166. Sn-Glycerol 3-phosphate transport via ABC system (periplasm), EC 3.6.3.20
   ATP [cytosol] + Glycerol 3-phosphate [periplasm] + H2O [cytosol] → ADP [cytosol] + Glycerol 3-phosphate [cytosol] + H+ [cytosol] + Phosphate [cytosol]
   Genes: k141_171_108 and k141_171_109 and k141_171_110 and k141_171_111
   Rhea 21668, 21669; MetaNetX MNXR100320

167. Glycerol-3-phosphate : phosphate antiporter (periplasm)
   Glycerol 3-phosphate [periplasm] + Phosphate [cytosol] → Glycerol 3-phosphate [cytosol] + Phosphate [periplasm]
   Genes: k141_122_54
   Rhea 29015, 29016; MetaNetX MNXR100321

168. D-glycerate transport via proton symport, reversible (periplasm)
   (R)-Glycerate [periplasm] + H+ [periplasm] → (R)-Glycerate [cytosol] + H+ [cytosol]
   Genes: k141_217_29 or k141_271_87
   MetaNetX MNXR100322

169. Glycolate transport via proton symport, reversible (periplasm)
   Glycolate [periplasm] + H+ [periplasm] → Glycolate [cytosol] + H+ [cytosol]
   Genes: k141_241_60 or k141_42_41
   Rhea 29411, 29412; MetaNetX MNXR100334

170. Glycolate transport via sodium symport (periplasm)
   Glycolate [periplasm] + Sodium [periplasm] → Glycolate [cytosol] + Sodium [cytosol]
   Genes: k141_45_137
   MetaNetX MNXR100335

171. Glycerol transport via channel (periplasm)
   Glycerol [cytosol] ⇌ Glycerol [periplasm]
   Genes: k141_9_29 (can also be spontaneous)
   Rhea 29675, 29676; MetaNetX MNXR100343

172. Guanine transport in via proton symport (periplasm)
   Guanine [periplasm] + H+ [periplasm] → Guanine [cytosol] + H+ [cytosol]
   Genes: k141_228_19 or k141_22_33 or k141_241_11
   MetaNetX MNXR100466

173. Guanine transport via diffusion (periplasm)
   Guanine [periplasm] ⇌ Guanine [cytosol]
   Genes: k141_241_11 or k141_85_1
   MetaNetX MNXR100465

174. H2O transport via diffusion (periplasm)
   H2O [periplasm] ⇌ H2O [cytosol]
   Genes: k141_261_26 (can also be spontaneous)
   Rhea 29667, 29668; MetaNetX MNXR98641

175. H2s transport (periplasm)
   Hydrogen sulfide [cytosol] → Hydrogen sulfide [periplasm]
   Genes: none (spontaneous)
   MetaNetX MNXR100494

176. Hydrogen transport diffusion (periplasm)
   Hydrogen [periplasm] ⇌ Hydrogen [cytosol]
   Genes: (k141_122_96 and k141_230_153) (can also be spontaneous)
   MetaNetX MNXR100495

177. S 3 Hydroxyacetylthio acid transport diffusion C40   periplasm
   3 Hydroxy 4 acetylthiobutanoic acid [periplasm] ⇌ 3 Hydroxy 4 acetylthiobutanoic acid [cytosol]

178. 3-hydroxycinnamic acid transport via proton symport, reversible (periplasm)
   3-hydroxycinnamic acid [periplasm] + H+ [periplasm] → 3-hydroxycinnamic acid [cytosol] + H+ [cytosol]
   Genes: k141_252_12
   MetaNetX MNXR100570

179. Hexanoate transport via proton symport, reversible (periplasm)
   H+ [periplasm] + Hexanoate (n-C6:0) [periplasm] → H+ [cytosol] + Hexanoate (n-C6:0) [cytosol]
   Genes: k141_122_33
   MetaNetX MNXR100622

180. L-histidine transport via ABC system (periplasm), EC 3.6.3.21
   ATP [cytosol] + H2O [cytosol] + L-Histidine [periplasm] → ADP [cytosol] + H+ [cytosol] + L-Histidine [cytosol] + Phosphate [cytosol]
   Genes: (k141_171_113 and k141_171_114 and k141_171_115) or (k141_122_121 and k141_122_122 and k141_122_123 and k141_122_124) or (k141_268_1 and k141_268_2 and k141_268_3 and k141_268_4)
   Rhea 29891, 29892; MetaNetX MNXR100644

181. L-histidine reversible transport via proton symport (periplasm)
   H+ [periplasm] + L-Histidine [periplasm] → H+ [cytosol] + L-Histidine [cytosol]
   Genes: k141_171_132 or k141_283_2
   Rhea 37047, 37048; MetaNetX MNXR100645

182. L-homoserineserine efflux via proton symport
   H+ [periplasm] + L-Homoserine [cytosol] → H+ [cytosol] + L-Homoserine [periplasm]
   Genes: k141_103_64 or k141_88_56
   Rhea 29003, 29004; MetaNetX MNXR100676

183. 3-(3-hydroxyphenyl)propionate transport via proton symport, reversible (periplasm)
   3-(3-hydroxy-phenyl)propionate [periplasm] + H+ [periplasm] → 3-(3-hydroxy-phenyl)propionate [cytosol] + H+ [cytosol]
   Genes: k141_252_12
   Rhea 28907, 28908; MetaNetX MNXR100696

184. Hypoxanthine transport in via proton symport (periplasm)
   H+ [periplasm] + Hypoxanthine [periplasm] → H+ [cytosol] + Hypoxanthine [cytosol]
   Genes: k141_228_19 or k141_22_33
   MetaNetX MNXR100748

185. Hypoxanthine transport (periplasm)
   Hypoxanthine [periplasm] ⇌ Hypoxanthine [cytosol]
   Genes: k141_85_1
   MetaNetX MNXR100749

186. Citrate transport via sodium symport  periplasm
   Isocitrate [periplasm] + Sodium [periplasm] → Isocitrate [cytosol] + Sodium [cytosol]
   Genes: k141_88_73

187. Isocitrate transport in via proton symport
   H+ [periplasm] + Isocitrate [periplasm] → H+ [cytosol] + Isocitrate [cytosol]
   Genes: k141_13_24
   MetaNetX MNXR100787

188. Isocitrate transport periplasm
   Isocitrate [periplasm] → Isocitrate [cytosol]
   Genes: k141_88_73
   MetaNetX MNXR100788

189. L-idonate transport via proton symport, reversible (periplasm), EC 3.6.3
   H+ [periplasm] + L-Idonate [periplasm] → H+ [cytosol] + L-Idonate [cytosol]
   Genes: k141_171_73
   Rhea 29571, 29572; MetaNetX MNXR100803

190. Indole transport via proton symport, irreversible (periplasm)
   H+ [periplasm] + Indole [periplasm] → H+ [cytosol] + Indole [cytosol]
   Genes: k141_258_17 or (k141_135_19 and k141_258_17) or (k141_143_2 and k141_258_18) or (k141_143_2 and k141_64_41) or (k141_143_1 and k141_143_2 and k141_64_41)
   Rhea 29227, 29228; MetaNetX MNXR100835

191. Indole transport via proton symport, reversible (periplasm)
   H+ [periplasm] + Indole [periplasm] → H+ [cytosol] + Indole [cytosol]
   Genes: k141_84_60
   Rhea 29227, 29228; MetaNetX MNXR100835

192. Na+/myo-inositol symporter (periplasm)
   Myo-Inositol [periplasm] + Sodium [periplasm] → Myo-Inositol [cytosol] + Sodium [cytosol]
   Genes: k141_228_37
   MetaNetX MNXR100840

193. Isethionate transport via ABC system (periplasm)
   ATP [cytosol] + H2O [cytosol] + Isethionic acid [periplasm] → ADP [cytosol] + H+ [cytosol] + Isethionic acid [cytosol] + Phosphate [cytosol]
   Genes: k141_16_28 or k141_252_21 or (k141_16_25 and k141_16_28) or (k141_16_26 and k141_252_21) or (k141_16_25 and k141_16_26 and k141_16_28) or (k141_252_20 and k141_252_21 and k141_252_22)
   MetaNetX MNXR100880

194. L-alanyl-D-glutamate transport in via proton symport (periplasm)
   L-alanine-D-glutamate [periplasm] + H+ [periplasm] → L-alanine-D-glutamate [cytosol] + H+ [cytosol]
   Genes: k141_171_161 or k141_240_62 or k141_263_54 or k141_45_70
   Rhea 35123, 35124; MetaNetX MNXR101004

195. L-alanyl-L-glutamate transport in via proton symport (periplasm)
   L-alanine-L-glutamate [periplasm] + H+ [periplasm] → L-alanine-L-glutamate [cytosol] + H+ [cytosol]
   Genes: k141_171_161 or k141_240_62 or k141_263_54 or k141_45_70
   Rhea 35131, 35132; MetaNetX MNXR101006

196. Lipoate transport via proton symport (periplasm)
   H+ [periplasm] + Lipoate [periplasm] → H+ [cytosol] + Lipoate [cytosol]
   MetaNetX MNXR101091

197. L-Lyxose transport via proton symport (periplasm)
   H+ [periplasm] + L-Lyxose [periplasm] → H+ [cytosol] + L-Lyxose [cytosol]
   Genes: k141_9_8
   MetaNetX MNXR101271

198. L-lactate reversible transport via proton symport (periplasm)
   H+ [periplasm] + L-Lactate [periplasm] → H+ [cytosol] + L-Lactate [cytosol]
   Genes: k141_241_60 or k141_42_41
   Rhea 29415, 29416; MetaNetX MNXR101277

199. D-Malate transport via proton symport (2 H) (periplasm)
   2 H+ [periplasm] + D-Malate [periplasm] → 2 H+ [cytosol] + D-Malate [cytosol]
   Genes: k141_272_8
   Rhea 28715, 28716; MetaNetX MNXR101340

200. Maltohexaose transport via ABC system (periplasm)
   ATP [cytosol] + H2O [cytosol] + Maltohexaose [periplasm] → ADP [cytosol] + H+ [cytosol] + Maltohexaose [cytosol] + Phosphate [cytosol]
   Genes: k141_250_10 and k141_250_11 and k141_250_8 and k141_250_9
   MetaNetX MNXR101353

201. Maltopentaose transport via ABC system (periplasm)
   ATP [cytosol] + H2O [cytosol] + Maltopentaose [periplasm] → ADP [cytosol] + H+ [cytosol] + Maltopentaose [cytosol] + Phosphate [cytosol]
   Genes: k141_250_10 and k141_250_11 and k141_250_8 and k141_250_9
   MetaNetX MNXR101355

202. Maltotriose transport via ABC system (periplasm), EC 3.6.3
   ATP [cytosol] + H2O [cytosol] + Maltotriose [periplasm] → ADP [cytosol] + H+ [cytosol] + Maltotriose [cytosol] + Phosphate [cytosol]
   Genes: k141_250_10 and k141_250_11 and k141_250_8 and k141_250_9
   MetaNetX MNXR101358

203. Maltotetraose transport via ABC system (periplasm), EC 3.6.3
   ATP [cytosol] + H2O [cytosol] + Maltotetraose [periplasm] → ADP [cytosol] + H+ [cytosol] + Maltotetraose [cytosol] + Phosphate [cytosol]
   Genes: k141_250_10 and k141_250_11 and k141_250_8 and k141_250_9
   MetaNetX MNXR101360

204. Maltose transport via ABC system (periplasm), EC 3.6.3.19
   ATP [cytosol] + H2O [cytosol] + Maltose [periplasm] → ADP [cytosol] + H+ [cytosol] + Maltose [cytosol] + Phosphate [cytosol]
   Genes: k141_250_10 and k141_250_11 and k141_250_8 and k141_250_9
   Rhea 22132, 22133; MetaNetX MNXR101362

205. Malate transport via proton symport (2 H) (periplasm)
   2 H+ [periplasm] + L-Malate [periplasm] → 2 H+ [cytosol] + L-Malate [cytosol]
   Genes: k141_272_8
   Rhea 29339, 29340; MetaNetX MNXR101370

206. Malate transport via proton symport (3 H) (periplasm)
   3 H+ [periplasm] + L-Malate [periplasm] → 3 H+ [cytosol] + L-Malate [cytosol]
   Genes: k141_45_63 or k141_45_78
   MetaNetX MNXR101371

207. Mannose-6-phosphate transport via phosphate antiport (periplasm)
   D-Mannose 6-phosphate [periplasm] + 2 Phosphate [cytosol] → D-Mannose 6-phosphate [cytosol] + 2 Phosphate [periplasm]
   Genes: k141_228_21
   MetaNetX MNXR101384

208. Methanol reversible transport via diffusion (periplasm)
   Methanol [periplasm] ⇌ Methanol [cytosol]
   Genes: none (spontaneous)
   Rhea 34871, 34872; MetaNetX MNXR101464

209. D-methionine transport via ABC system (periplasm)
   ATP [cytosol] + H2O [cytosol] + D-Methionine [periplasm] → ADP [cytosol] + H+ [cytosol] + D-Methionine [cytosol] + Phosphate [cytosol]
   Genes: (k141_107_14 and k141_107_15) or (k141_107_13 and k141_107_14 and k141_107_15)
   Rhea 29767, 29768; MetaNetX MNXR101472

210. 1-O-methyl-Beta-D-glucuronate transport via proton symport (periplasm)
   H+ [periplasm] + 1-O-methyl-Beta-D-glucuronate [periplasm] → H+ [cytosol] + 1-O-methyl-Beta-D-glucuronate [cytosol]
   Genes: k141_240_82

211. L-methionine S-oxide transport via ABC system (periplasm)
   ATP [cytosol] + H2O [cytosol] + L-Methionine Sulfoxide [periplasm] → ADP [cytosol] + H+ [cytosol] + L-Methionine Sulfoxide [cytosol] + Phosphate [cytosol]
   MetaNetX MNXR101482

212. L-methionine R-oxide transport via ABC system (periplasm)
   ATP [cytosol] + H2O [cytosol] + L-methionine-R-sulfoxide [periplasm] → ADP [cytosol] + H+ [cytosol] + L-methionine-R-sulfoxide [cytosol] + Phosphate [cytosol]
   MetaNetX MNXR138592

213. Magnesium transport in via proton symport (periplasm)
   H+ [periplasm] + Magnesium [periplasm] → H+ [cytosol] + Magnesium [cytosol]
   Genes: k141_88_50
   MetaNetX MNXR101553

214. S-methylmethionine permease (periplasm)
   H+ [periplasm] + S-Methyl-L-methionine [periplasm] → H+ [cytosol] + S-Methyl-L-methionine [cytosol]
   Genes: k141_224_24
   MetaNetX MNXR101658

215. Methanesulfonate transport via ABC system (periplasm)
   ATP [cytosol] + H2O [cytosol] + Methanesulfonate [periplasm] → ADP [cytosol] + H+ [cytosol] + Methanesulfonate [cytosol] + Phosphate [cytosol]
   Genes: k141_16_28 or k141_252_21 or (k141_16_25 and k141_16_28) or (k141_16_26 and k141_252_21) or (k141_16_25 and k141_16_26 and k141_16_28) or (k141_252_20 and k141_252_21 and k141_252_22)
   MetaNetX MNXR101741

216. Passive diffusion
   M-Xylene [periplasm] ⇌ M-Xylene [cytosol]
   MetaNetX MNXR101794

217. Nicotinic acid transport via proton symport  periplasm
   H+ [periplasm] + Nicotinate [periplasm] → H+ [cytosol] + Nicotinate [cytosol]
   Genes: k141_122_61
   MetaNetX MNXR101858

218. Ammonia transport out via proton antiport
   H+ [periplasm] + Ammonium [cytosol] → H+ [cytosol] + Ammonium [periplasm]
   Genes: k141_20_25

219. NMN permease (periplasm)
   NMN [periplasm] → NMN [cytosol]
   Genes: k141_103_2
   Rhea 28482, 28483; MetaNetX MNXR101972

220. Nitrate transport via ABC system (periplasm), EC 3.6.3.26
   ATP [cytosol] + H2O [cytosol] + Nitrate [periplasm] → ADP [cytosol] + H+ [cytosol] + Nitrate [cytosol] + Phosphate [cytosol]
   Genes: k141_16_25 or (k141_16_26 and k141_252_21) or (k141_252_21 and k141_252_22)
   Rhea 13181, 13182; MetaNetX MNXR101991

221. Nitrate transport in via proton symport (periplasm)
   H+ [periplasm] + Nitrate [periplasm] → H+ [cytosol] + Nitrate [cytosol]
   Genes: k141_118_5
   MetaNetX MNXR101993

222. Oxaloacetate transport via proton symport 2 H  periplasm
   2 H+ [periplasm] + Oxaloacetate [periplasm] → 2 H+ [cytosol] + Oxaloacetate [cytosol]
   Genes: k141_272_8
   MetaNetX MNXR102101

223. Orotate transport via proton symport (2 H) (periplasm)
   2 H+ [periplasm] + Orotate [periplasm] → 2 H+ [cytosol] + Orotate [cytosol]
   Genes: k141_272_8
   Rhea 29347, 29348; MetaNetX MNXR102229

224. Phosphatidate transport via ABC system (n-C12:0, periplasm)
   ATP [cytosol] + H2O [cytosol] + 1,2-didodecanoyl-sn-glycerol 3-phosphate [cytosol] → ADP [cytosol] + H+ [cytosol] + 1,2-didodecanoyl-sn-glycerol 3-phosphate [periplasm] + Phosphate [cytosol]
   Genes: k141_16_6
   MetaNetX MNXR102304

225. Phosphatidate transport via ABC system (n-C14:0, periplasm)
   ATP [cytosol] + H2O [cytosol] + 1,2-ditetradecanoyl-sn-glycerol 3-phosphate [cytosol] → ADP [cytosol] + H+ [cytosol] + 1,2-ditetradecanoyl-sn-glycerol 3-phosphate [periplasm] + Phosphate [cytosol]
   Genes: k141_16_6
   MetaNetX MNXR102305

226. Phosphatidate transport via ABC system (n-C14:1, periplasm)
   ATP [cytosol] + H2O [cytosol] + 1,2-ditetradec-7-enoyl-sn-glycerol 3-phosphate [cytosol] → ADP [cytosol] + H+ [cytosol] + 1,2-ditetradec-7-enoyl-sn-glycerol 3-phosphate [periplasm] + Phosphate [cytosol]
   Genes: k141_16_6
   MetaNetX MNXR102306

227. Phosphatidate transport via ABC system (n-C16:0, periplasm)
   ATP [cytosol] + H2O [cytosol] + 1,2-dihexadecanoyl-sn-glycerol 3-phosphate [cytosol] → ADP [cytosol] + H+ [cytosol] + 1,2-dihexadecanoyl-sn-glycerol 3-phosphate [periplasm] + Phosphate [cytosol]
   Genes: k141_16_6
   MetaNetX MNXR102307

228. Phosphatidate transport via ABC system (n-C16:1, periplasm)
   ATP [cytosol] + H2O [cytosol] + 1,2-dihexadec-9-enoyl-sn-glycerol 3-phosphate [cytosol] → ADP [cytosol] + H+ [cytosol] + 1,2-dihexadec-9-enoyl-sn-glycerol 3-phosphate [periplasm] + Phosphate [cytosol]
   Genes: k141_16_6
   MetaNetX MNXR102308

229. Phosphatidate transport via ABC system (n-C18:0, periplasm)
   ATP [cytosol] + H2O [cytosol] + 1,2-dioctadecanoyl-sn-glycerol 3-phosphate [cytosol] → ADP [cytosol] + H+ [cytosol] + 1,2-dioctadecanoyl-sn-glycerol 3-phosphate [periplasm] + Phosphate [cytosol]
   Genes: k141_16_6
   MetaNetX MNXR102309

230. Phosphatidate transport via ABC system (n-C18:1, periplasm)
   ATP [cytosol] + H2O [cytosol] + 1,2-dioctadec-11-enoyl-sn-glycerol 3-phosphate [cytosol] → ADP [cytosol] + H+ [cytosol] + 1,2-dioctadec-11-enoyl-sn-glycerol 3-phosphate [periplasm] + Phosphate [cytosol]
   Genes: k141_16_6
   MetaNetX MNXR102310

231. Phenylacetic acid transport via sodium symport MSF
   Sodium [periplasm] + Phenylacetic acid [periplasm] ⇌ Sodium [cytosol] + Phenylacetic acid [cytosol]
   Genes: k141_45_137
   MetaNetX MNXR102322

232. Phosphatidylethanolamine transport via ABC system (n-C12:0, periplasm)
   ATP [cytosol] + H2O [cytosol] + Phosphatidylethanolamine (didodecanoyl, n-C12:0) [cytosol] → ADP [cytosol] + H+ [cytosol] + Phosphatidylethanolamine (didodecanoyl, n-C12:0) [periplasm] + Phosphate [cytosol]
   Genes: k141_16_6
   MetaNetX MNXR102441

233. Phosphatidylethanolamine transport via ABC system (n-C14:0, periplasm)
   ATP [cytosol] + H2O [cytosol] + Phosphatidylethanolamine (ditetradecanoyl, n-C14:0) [cytosol] → ADP [cytosol] + H+ [cytosol] + Phosphatidylethanolamine (ditetradecanoyl, n-C14:0) [periplasm] + Phosphate [cytosol]
   Genes: k141_16_6
   MetaNetX MNXR102442

234. Phosphatidylethanolamine transport via ABC system (n-C14:1, periplasm)
   ATP [cytosol] + H2O [cytosol] + Phosphatidylethanolamine (ditetradec-7-enoyl, n-C14:1) [cytosol] → ADP [cytosol] + H+ [cytosol] + Phosphatidylethanolamine (ditetradec-7-enoyl, n-C14:1) [periplasm] + Phosphate [cytosol]
   Genes: k141_16_6
   MetaNetX MNXR102443

235. Phosphatidylethanolamine transport via ABC system (n-C16:0, periplasm)
   ATP [cytosol] + H2O [cytosol] + Phosphatidylethanolamine (dihexadecanoyl, n-C16:0) [cytosol] → ADP [cytosol] + H+ [cytosol] + Phosphatidylethanolamine (dihexadecanoyl, n-C16:0) [periplasm] + Phosphate [cytosol]
   Genes: k141_16_6
   MetaNetX MNXR102444

236. Phosphatidylethanolamine transport via ABC system (n-C16:1, periplasm)
   ATP [cytosol] + H2O [cytosol] + Phosphatidylethanolamine (dihexadec-9enoyl, n-C16:1) [cytosol] → ADP [cytosol] + H+ [cytosol] + Phosphatidylethanolamine (dihexadec-9enoyl, n-C16:1) [periplasm] + Phosphate [cytosol]
   Genes: k141_16_6
   MetaNetX MNXR102445

237. Phosphatidylethanolamine transport via ABC system (n-C18:0, periplasm)
   ATP [cytosol] + H2O [cytosol] + Phosphatidylethanolamine (dioctadecanoyl, n-C18:0) [cytosol] → ADP [cytosol] + H+ [cytosol] + Phosphatidylethanolamine (dioctadecanoyl, n-C18:0) [periplasm] + Phosphate [cytosol]
   Genes: k141_16_6
   MetaNetX MNXR102450

238. Phosphatidylethanolamine transport via ABC system (n-C18:1, periplasm)
   ATP [cytosol] + H2O [cytosol] + Phosphatidylethanolamine (dioctadec-11-enoyl, n-C18:1) [cytosol] → ADP [cytosol] + H+ [cytosol] + Phosphatidylethanolamine (dioctadec-11-enoyl, n-C18:1) [periplasm] + Phosphate [cytosol]
   Genes: k141_16_6
   MetaNetX MNXR102459

239. Phosphoenolpyruvate phosphate antiporter periplasm
   Phosphoenolpyruvate [periplasm] + Phosphate [cytosol] → Phosphoenolpyruvate [cytosol] + Phosphate [periplasm]
   Genes: k141_122_54
   MetaNetX MNXR102490

240. N-Acetyl-D-glucosamine transport via PEP:Pyr PTS  (periplasm)
   N-Acetyl-D-glucosamine [periplasm] + Phosphoenolpyruvate [cytosol] → N-Acetyl-D-glucosamine 6-phosphate [cytosol] + Pyruvate [cytosol]
   Genes: (k141_259_13 and k141_263_33) or (k141_230_43 and k141_259_13 and k141_259_15) or (k141_259_13 and k141_259_14 and k141_263_33) or (k141_230_43 and k141_259_13 and k141_259_14 and k141_259_15)
   MetaNetX MNXR95253

241. N-acetyl-D-mannosamine transport via PTS  (periplasm)
   N-Acetyl-D-mannosamine [periplasm] + Phosphoenolpyruvate [cytosol] → N-Acetyl-D-mannosamine 6-phosphate [cytosol] + Pyruvate [cytosol]
   Genes: (k141_119_124 and k141_119_125 and k141_119_126 and k141_259_13) or (k141_119_124 and k141_119_125 and k141_119_126 and k141_259_13 and k141_259_14)
   MetaNetX MNXR95275

242. N-acetylmuramate transport via PEP:Pyr PTS (periplasm)
   N-Acetylmuramate [periplasm] + Phosphoenolpyruvate [cytosol] → N-acetylmuramate 6-phosphate [cytosol] + Pyruvate [cytosol]
   Genes: (k141_259_13 and k141_259_14 and k141_259_15) or (k141_259_13 and k141_259_14 and k141_259_15 and k141_259_26)
   MetaNetX MNXR95278

243. Arbutin transport via PEP:Pyr PTS (periplasm)
   Arbutin [periplasm] + Phosphoenolpyruvate [cytosol] → Arbutin 6-phosphate [cytosol] + Pyruvate [cytosol]
   Genes: (k141_259_13 and k141_259_14 and k141_71_54) or (k141_259_13 and k141_259_14 and k141_71_55)
   Rhea 34943, 34944; MetaNetX MNXR95932

244. L-ascorbate transport via PEP:Pyr PTS (periplasm)
   L-Ascorbate [periplasm] + Phosphoenolpyruvate [cytosol] → L-ascorbate-6-phosphate [cytosol] + Pyruvate [cytosol]
   Genes: (k141_259_13 and k141_259_14 and k141_45_10 and k141_45_9) or (k141_259_13 and k141_259_14 and k141_45_10 and k141_45_11 and k141_45_9)
   MetaNetX MNXR138069

245. Cellobiose transport via PEPPyr PTS
   Cellobiose [extracellular space] + Phosphoenolpyruvate [cytosol] → 6-Phospho-beta-D-glucosyl-(1,4)-D-glucose [cytosol] + Pyruvate [cytosol]
   Genes: k141_259_14 or (k141_119_45 and k141_259_14) or (k141_119_44 and k141_119_46 and k141_259_14) or (k141_259_13 and k141_259_14 and k141_71_54) or (k141_113_26 and k141_119_45 and k141_119_46 and k141_259_14) or (k141_113_28 and k141_119_44 and k141_119_45 and k141_259_14) or (k141_119_44 and k141_119_45 and k141_119_46 and k141_259_14) or (k141_119_44 and k141_119_45 and k141_119_46 and k141_259_13 and k141_259_14)
   MetaNetX MNXR96586

246. Chitobiose transport via PEP:Pyr PTS (periplasm)
   N,N'-diacetylchitobiose [periplasm] + Phosphoenolpyruvate [cytosol] → Diacetylchitobiose-6-phosphate [cytosol] + Pyruvate [cytosol]
   Genes: k141_259_14 or (k141_119_44 and k141_119_45 and k141_119_46 and k141_259_13 and k141_259_14)
   MetaNetX MNXR138170

247. Fructose transport via PEP:Pyr PTS (f6p generating) (periplasm)
   D-Fructose [periplasm] + Phosphoenolpyruvate [cytosol] → D-Fructose 6-phosphate [cytosol] + Pyruvate [cytosol]
   Genes: (k141_119_124 and k141_119_125 and k141_119_126 and k141_259_13) or (k141_119_124 and k141_119_125 and k141_119_126 and k141_259_13 and k141_259_14)
   MetaNetX MNXR99662

248. D-fructose transport via PEP:Pyr PTS (periplasm)
   D-Fructose [periplasm] + Phosphoenolpyruvate [cytosol] → D-Fructose 1-phosphate [cytosol] + Pyruvate [cytosol]
   Genes: (k141_208_23 and k141_259_14) or (k141_208_21 and k141_208_23 and k141_259_13) or (k141_208_21 and k141_208_23 and k141_259_13 and k141_259_14)
   MetaNetX MNXR99661

249. Galactitol transport via PEP:Pyr PTS (periplasm)
   Galactitol [periplasm] + Phosphoenolpyruvate [cytosol] → Galactitol 1-phosphate [cytosol] + Pyruvate [cytosol]
   Genes: (k141_189_1 and k141_206_1 and k141_259_13 and k141_259_14) or (k141_189_1 and k141_189_2 and k141_206_1 and k141_259_13 and k141_259_14)
   MetaNetX MNXR100018

250. D-glucosamine transport via PEP:Pyr PTS (periplasm)
   D-Glucosamine [periplasm] + Phosphoenolpyruvate [cytosol] → D-Glucosamine 6-phosphate [cytosol] + Pyruvate [cytosol]
   Genes: (k141_119_124 and k141_119_125 and k141_119_126 and k141_259_13) or (k141_119_124 and k141_119_125 and k141_119_126 and k141_259_13 and k141_259_14)
   MetaNetX MNXR100034

251. D-glucose transport via PEP:Pyr PTS (periplasm)
   D-Glucose [periplasm] + Phosphoenolpyruvate [cytosol] → D-Glucose 6-phosphate [cytosol] + Pyruvate [cytosol]
   Genes: (k141_259_13 and k141_259_15) or (k141_230_43 and k141_259_13 and k141_259_15) or (k141_259_13 and k141_259_14 and k141_259_15) or (k141_119_124 and k141_119_125 and k141_119_126 and k141_259_13) or (k141_230_43 and k141_259_13 and k141_259_14 and k141_259_15) or (k141_240_76 and k141_259_13 and k141_259_14 and k141_259_15) or (k141_119_124 and k141_119_125 and k141_119_126 and k141_259_13 and k141_259_14)
   MetaNetX MNXR100237

252. Maltose transport via PEP:Pyr PTS (periplasm)
   Maltose [periplasm] + Phosphoenolpyruvate [cytosol] → Maltose 6'-phosphate [cytosol] + Pyruvate [cytosol]
   Genes: (k141_259_13 and k141_259_15) or (k141_259_13 and k141_259_14 and k141_259_15) or (k141_240_76 and k141_259_13 and k141_259_14 and k141_259_15)
   MetaNetX MNXR101363

253. 2-O-alpha-mannosyl-D-glycerate transport via PEP:Pyr PTS (periplasm)
   2(alpha-D-Mannosyl)-D-glycerate [periplasm] + Phosphoenolpyruvate [cytosol] → 2(alpha-D-Mannosyl-6-phosphate)-D-glycerate [cytosol] + Pyruvate [cytosol]
   Genes: k141_208_23 and k141_259_13 and k141_259_14
   MetaNetX MNXR101394

254. D-mannose transport via PEP:Pyr PTS (periplasm)
   D-Mannose [periplasm] + Phosphoenolpyruvate [cytosol] → D-Mannose 6-phosphate [cytosol] + Pyruvate [cytosol]
   Genes: (k141_119_124 and k141_119_125 and k141_119_126 and k141_259_13) or (k141_119_124 and k141_119_125 and k141_119_126 and k141_259_13 and k141_259_14)
   MetaNetX MNXR101401

255. Mannitol transport via PEP:Pyr PTS (periplasm)
   D-Mannitol [periplasm] + Phosphoenolpyruvate [cytosol] → D-Mannitol 1-phosphate [cytosol] + Pyruvate [cytosol]
   Genes: (k141_243_5 and k141_259_13) or (k141_243_5 and k141_259_13 and k141_259_14) or (k141_196_15 and k141_196_16 and k141_259_13 and k141_259_14) or (k141_259_13 and k141_259_14 and k141_71_41 and k141_71_42 and k141_71_43)
   MetaNetX MNXR101677

256. D-sorbitol transport via PEP:Pyr PTS (periplasm)
   Phosphoenolpyruvate [cytosol] + D-Sorbitol [periplasm] → Pyruvate [cytosol] + D-Sorbitol 6-phosphate [cytosol]
   Genes: k141_259_13 and k141_259_14 and k141_71_41 and k141_71_42 and k141_71_43
   MetaNetX MNXR104290

257. Sucrose transport via PEP:Pyr  (periplasm)
   Phosphoenolpyruvate [cytosol] + Sucrose [periplasm] → Pyruvate [cytosol] + Sucrose 6-phosphate [cytosol]
   Genes: k141_233_11 or (k141_259_13 and k141_259_14 and k141_259_15) or (k141_259_13 and k141_259_14 and k141_259_15 and k141_259_26)
   MetaNetX MNXR104643

258. D Tagatose transport via PEPPyr PTS periplasm
   Phosphoenolpyruvate [cytosol] + D-Tagatose [periplasm] → Pyruvate [cytosol] + D-Tagatose-1-phosphate [cytosol]
   Genes: k141_208_21 and k141_208_23 and k141_259_14
   MetaNetX MNXR104711

259. Trehalose transport via PEP:Pyr PTS (periplasm), EC 2.7.1.69
   Phosphoenolpyruvate [cytosol] + Trehalose [periplasm] → Pyruvate [cytosol] + Alpha,alpha'-Trehalose 6-phosphate [cytosol]
   Genes: k141_228_40 or (k141_233_11 and k141_259_13 and k141_259_15) or (k141_259_13 and k141_259_14 and k141_259_15) or (k141_233_11 and k141_259_13 and k141_259_14 and k141_259_15)
   MetaNetX MNXR104931

260. Phosphatidylglycerol transport via ABC system (n-C12:0, periplasm)
   ATP [cytosol] + H2O [cytosol] + Phosphatidylglycerol (didodecanoyl, n-C12:0) [cytosol] → ADP [cytosol] + H+ [cytosol] + Phosphatidylglycerol (didodecanoyl, n-C12:0) [periplasm] + Phosphate [cytosol]
   Genes: k141_16_6
   MetaNetX MNXR102516

261. Phosphatidylglycerol transport via ABC system (n-C14:0, periplasm)
   ATP [cytosol] + H2O [cytosol] + Phosphatidylglycerol (ditetradecanoyl, n-C14:0) [cytosol] → ADP [cytosol] + H+ [cytosol] + Phosphatidylglycerol (ditetradecanoyl, n-C14:0) [periplasm] + Phosphate [cytosol]
   Genes: k141_16_6
   MetaNetX MNXR102517

262. Phosphatidylglycerol transport via ABC system (n-C14:1, periplasm)
   ATP [cytosol] + H2O [cytosol] + Phosphatidylglycerol (ditetradec-7-enoyl, n-C14:1) [cytosol] → ADP [cytosol] + H+ [cytosol] + Phosphatidylglycerol (ditetradec-7-enoyl, n-C14:1) [periplasm] + Phosphate [cytosol]
   Genes: k141_16_6
   MetaNetX MNXR102518

263. Phosphatidylglycerol transport via ABC system (n-C16:0, periplasm)
   ATP [cytosol] + H2O [cytosol] + Phosphatidylglycerol (dihexadecanoyl, n-C16:0) [cytosol] → ADP [cytosol] + H+ [cytosol] + Phosphatidylglycerol (dihexadecanoyl, n-C16:0) [periplasm] + Phosphate [cytosol]
   Genes: k141_16_6
   MetaNetX MNXR102519

264. Phosphatidylglycerol transport via ABC system (n-C16:1, periplasm)
   ATP [cytosol] + H2O [cytosol] + Phosphatidylglycerol (dihexadec-9-enoyl, n-C16:1) [cytosol] → ADP [cytosol] + H+ [cytosol] + Phosphatidylglycerol (dihexadec-9-enoyl, n-C16:1) [periplasm] + Phosphate [cytosol]
   Genes: k141_16_6
   MetaNetX MNXR102520

265. Phosphatidylglycerol transport via ABC system (n-C18:0, periplasm)
   ATP [cytosol] + H2O [cytosol] + Phosphatidylglycerol (dioctadecanoyl, n-C18:0) [cytosol] → ADP [cytosol] + H+ [cytosol] + Phosphatidylglycerol (dioctadecanoyl, n-C18:0) [periplasm] + Phosphate [cytosol]
   Genes: k141_16_6
   MetaNetX MNXR102521

266. Phosphatidylglycerol transport via ABC system (n-C18:1, periplasm)
   ATP [cytosol] + H2O [cytosol] + Phosphatidylglycerol (dioctadec-11-enoyl, n-C18:1) [cytosol] → ADP [cytosol] + H+ [cytosol] + Phosphatidylglycerol (dioctadec-11-enoyl, n-C18:1) [periplasm] + Phosphate [cytosol]
   Genes: k141_16_6
   MetaNetX MNXR102524

267. Phosphatidylglycerophosphate transport via ABC system (n-C12:0, periplasm)
   ATP [cytosol] + H2O [cytosol] + Phosphatidylglycerophosphate (didodecanoyl, n-C12:0) [cytosol] → ADP [cytosol] + H+ [cytosol] + Phosphatidylglycerophosphate (didodecanoyl, n-C12:0) [periplasm] + Phosphate [cytosol]
   Genes: k141_16_6
   MetaNetX MNXR102550

268. Phosphatidylglycerophosphate transport via ABC system (n-C14:0, periplasm)
   ATP [cytosol] + H2O [cytosol] + Phosphatidylglycerophosphate (ditetradecanoyl, n-C14:0) [cytosol] → ADP [cytosol] + H+ [cytosol] + Phosphatidylglycerophosphate (ditetradecanoyl, n-C14:0) [periplasm] + Phosphate [cytosol]
   Genes: k141_16_6
   MetaNetX MNXR102551

269. Phosphatidylglycerophosphate transport via ABC system (n-C14:1, periplasm)
   ATP [cytosol] + H2O [cytosol] + Phosphatidylglycerophosphate (ditetradec-7-enoyl, n-C14:1) [cytosol] → ADP [cytosol] + H+ [cytosol] + Phosphatidylglycerophosphate (ditetradec-7-enoyl, n-C14:1) [periplasm] + Phosphate [cytosol]
   Genes: k141_16_6
   MetaNetX MNXR102552